Cardiolipin Biosynthesis CL(16:1(9Z)/18:4(6Z,9Z,12Z,15Z)/20:2(11Z,14Z)/22:6(4Z,7Z,10Z,13Z,16Z,19Z)) (SMP0210506)

Organism: Homo sapiens
Category: Metabolic

Description
Cardiolipin (CL) is an important component of the inner mitochondrial membrane where it constitutes about 20% of the total lipid composition. It is essential for the optimal function of numerous enzymes that are involved in mitochondrial energy metabolism (Wikipedia). Cardiolipin biosynthesis occurs mainly in the mitochondria, but there also exists an alternative synthesis route for CDP-diacylglycerol that takes place in the endoplasmic reticulum. This second route may supplement this pathway. All membrane-localized enzymes are coloured dark green in the image. First, dihydroxyacetone phosphate (or glycerone phosphate) from glycolysis is used by the cytosolic enzyme glycerol-3-phosphate dehydrogenase [NAD(+)] to synthesize sn-glycerol 3-phosphate. Second, the mitochondrial outer membrane enzyme glycerol-3-phosphate acyltransferase esterifies an acyl-group to the sn-1 position of sn-glycerol 3-phosphate to form 1-acyl-sn-glycerol 3-phosphate (lysophosphatidic acid or LPA). Third, the enzyme 1-acyl-sn-glycerol-3-phosphate acyltransferase converts LPA into phosphatidic acid (PA or 1,2-diacyl-sn-glycerol 3-phosphate) by esterifying an acyl-group to the sn-2 position of the glycerol backbone. PA is then transferred to the inner mitochondrial membrane to continue cardiolipin synthesis. Fourth, magnesium-dependent phosphatidate cytidylyltransferase catalyzes the conversion of PA into CDP-diacylglycerol. Fifth, CDP-diacylglycerol--glycerol-3-phosphate 3-phosphatidyltransferase synthesizes phosphatidylglycerophosphate (PGP). Sixth, phosphatidylglycerophosphatase and protein-tyrosine phosphatase dephosphorylates PGP to form phosphatidylglycerol (PG). Last, cardiolipin synthase catalyzes the synthesis of cardiolipin by transferring a phosphatidyl group from a second CDP-diacylglycerol to PG. It requires a divalent metal cation cofactor.

Reactions among these elements
1. Dihydroxyacetone phosphate + NADH => Glycerol 3-phosphate + NAD; catalysed by Glycerol-3-phosphate dehydrogenase [NAD(+)], cytoplasmic (GPD1)
2. LysoPA(16:1(9Z)/0:0) + Stearidonoyl-CoA => Coenzyme A + PA(16:1(9Z)/18:4(6Z,9Z,12Z,15Z)); catalysed by 1-Acyl-sn-glycerol-3-phosphate acyltransferase epsilon

Proteins
Glycerol-3-phosphate dehydrogenase [NAD(+)], cytoplasmic (GPD1, P21695); 1-Acyl-sn-glycerol-3-phosphate acyltransferase epsilon (AGPAT5, Q9NUQ2); Phosphatidate cytidylyltransferase 2 (CDS2, O95674); CDP-diacylglycerol--glycerol-3-phosphate 3-phosphatidyltransferase, mitochondrial (PGS1, Q32NB8); Phosphatidylglycerophosphatase and protein-tyrosine phosphatase 1 (PTPMT1, Q8WUK0); Cardiolipin synthase (CRLS1, Q9UJA2); Glycerol-3-phosphate acyltransferase

Genes in the diagram
GPAM

Metabolites
Coenzyme A; Cytidine monophosphate; Cytidine triphosphate; Dihydroxyacetone phosphate; Glycerol 3-phosphate; Hydrogen Ion; LysoPA(16:1(9Z)/0:0); NAD; NADH; PA(16:1(9Z)/18:4(6Z,9Z,12Z,15Z)); PG(16:0/16:0); Phosphate; Pyrophosphate; Stearidonoyl-CoA; Water

References
PMID 16678169, PMID 21173190, PMID 22409430, PMID 18238778, PMID 24549054, PMID 7772607, PMID 14702039, PMID 17974005